One subsystem of AGORA2 Escherichia coli DEC1B, a genome-scale metabolic model of Escherichia coli DEC1B, version 2.01: 17 reactions and 38 genes.

- (S)-propane-1,2-diol → H2O + Propanal in the cytosol. S Propane 1 2 diol dehydratase (EC 4.2.1.28), encoded by (WP_001256903.1 or BC88_RS13335) or (WP_001090586.1 or BC88_RS13325) or (BC88_RS13330 or WP_000405041.1).
- 2-Hydroxybutyrate + NAD+ ⇌ 2-Oxobutanoate + H+ + NADH in the cytosol. 2-Hydroxybutyrate:NAD+ Oxidoreductase (EC 1.1.1.27), encoded by BC88_RS05140.
- 2-Oxobutanoate + CoA → Formate + Propanoyl-CoA in the cytosol. 2-Oxobutanoate formate lyase (EC 2.3.1.54), encoded by (BC88_RS03095 or BC88_RS19040 or BC88_RS19610 or BC88_RS07415) or BC88_RS07415.
- H2O + Oxaloacetate + Propanoyl-CoA → 2-methylcitrate(3-) + CoA + H+ in the cytosol. 2-Methylcitrate Synthase (EC 2.3.3.5), encoded by (WP_001285876.1 or BC88_RS22005) or BC88_RS02715.
- 2-methylcitrate(3-) → (Z)-but-2-ene-1,2,3-tricarboxylate + H2O in the cytosol. 2-methylcitrate dehydratase (EC 4.2.1.79), encoded by BC88_RS22000 or WP_000126705.1.
- (Z)-but-2-ene-1,2,3-tricarboxylate + H2O → (2S,3R)-3-hydroxybutane-1,2,3-tricarboxylate in the cytosol. 2-methylisocitrate dehydratase (EC 4.2.1.99), no gene assigned.
- (2S,3R)-3-hydroxybutane-1,2,3-tricarboxylate ⇌ Pyruvate + Succinate in the cytosol. methylisocitrate lyase (EC 4.1.3.30), encoded by WP_000052190.1 or BC88_RS22010.
- Malonyl-CoA + Pyruvate ⇌ Acetyl-CoA + Oxaloacetate in the cytosol. Malonyl CoA pyruvate carboxytransferase, encoded by BC88_RS01165.
- (S)-methylmalonyl-CoA(5-) + Pyruvate ⇌ Oxaloacetate + Propanoyl-CoA in the cytosol. S 2 Methyl 3 oxopropanoyl CoA pyruvate carboxyltransferase, encoded by BC88_RS01165.
- choloyl-CoA(4-) + Propanoyl-CoA ⇌ 3alpha,7alpha,12alpha-trihydroxy-24-oxo-5beta-cholestan-26-oyl-CoA(4-) + CoA in the cytosol. Propanoyl-CoA:acetyl-CoA C-acyltransferase, encoded by WP_001298545.1 or BC88_RS21980.
- phosphate + Propanoyl-CoA → CoA + Propanoyl phosphate in the cytosol. Phosphate acetyltransferase (EC 2.3.1.8), encoded by BC88_RS11780 or WP_000086706.1 or WP_000582973.1.
- ADP + Propanoyl phosphate ⇌ ATP + Propionate in the cytosol. Propionate kinase (EC 2.7.2.1), encoded by (BC88_RS07410 or BC88_RS11785 or WP_000095707.1) or (BC88_RS07410 or WP_001339980.1) or (BC88_RS07410 or WP_001339980.1).
- ATP + CoA + Propionate → ADP + phosphate + Propanoyl-CoA in the cytosol. Acetate Coenzyme A Ligase (ADP-Forming) (EC 6.2.1.13), encoded by (BC88_RS21995 or WP_000010312.1) and (BC88_RS02135 or WP_000078221.1).
- ATP + CoA + Propionate → AMP + Propanoyl-CoA + Diphosphate in the cytosol. Acetyl Coenzyme A Synthase (Propionate) (EC 6.2.1.17), encoded by BC88_RS21995 or WP_000010312.1.
- 3-hydroxypropionate + NAD+ ⇌ H+ + 3-oxopropanoate + NADH in the cytosol. 3-Hydroxypropionate Dehydrogenase (EC 1.1.1.59), encoded by BC88_RS15715.
- CoA + 3-oxopropanoate + NADP+ ⇌ H+ + Malonyl-CoA + NADPH in the cytosol. 3-Oxopropanoate:NADP+ oxidoreductase (decarboxylating, CoA-acetylating), encoded by WP_000799949.1 or BC88_RS06005 or WP_001289165.1.
- Acetoacetate + ATP + CoA → Acetoacetyl-CoA + AMP + Diphosphate in the cytosol. Acetoacetyl Coenzyme A:Acetate Coa-Transferase (EC 6.2.1.16), encoded by (WP_001295492.1 or BC88_RS14625) and unknown gene.

Genes: WP_001256903.1, BC88_RS13335, WP_001090586.1, BC88_RS13325, BC88_RS13330, WP_000405041.1, BC88_RS05140, BC88_RS15715, WP_001295492.1, BC88_RS14625, BC88_RS21995, WP_000010312.1, BC88_RS02135, WP_000078221.1, BC88_RS01165, BC88_RS22000, WP_000126705.1, WP_000052190.1, BC88_RS22010, WP_001285876.1, BC88_RS22005, BC88_RS02715, WP_000799949.1, BC88_RS06005, WP_001289165.1, BC88_RS03095, BC88_RS19040, BC88_RS19610, BC88_RS07415, BC88_RS07410, BC88_RS11785, WP_000095707.1, WP_001339980.1, WP_001298545.1, BC88_RS21980, BC88_RS11780, WP_000086706.1, WP_000582973.1

Subsystem: Propanoate metabolism